AGORA2 Helicobacter pylori HUP B14: Unassigned
Organism: Helicobacter pylori HUP B14
4 reactions and 3 genes.
Reactions are grouped by the subsystem they have in other AGORA2 strains.

1. Propanoate:CoA ligase (AMP-forming) irreversible (r0318i)
   ATP + H+ + Propionate → Propinol adenylate + Diphosphate  (cytoplasm)
   Genes: WP_001175424.1 or HPB14_RS01970

2. Propinol Adenylate:Coa Ligase (AMP-Forming) Ec:6.2.1.17 Ec:6.2.1.1 (r0220)
   Propinol adenylate + CoA ⇌ AMP + H+ + Propanoyl-CoA  (cytoplasm)
   Genes: HPB14_RS01970 or WP_001175424.1

3. Isocitrate:NADP+ Oxidoreductase (Decarboxylating) Ec:1.1.1.42 (r0422)
   Isocitrate + NADP+ ⇌ oxalatosuccinate(3-) + H+ + NADPH  (cytoplasm)
   Genes: HPB14_RS00155

4. Oxalosuccinate:NADP+ Oxidoreductase (Decarboxylating) Ec:1.1.1.42 (r0082)
   oxalatosuccinate(3-) + H+ → 2-Oxoglutarate + CO2  (cytoplasm)
   Genes: HPB14_RS00155

Genes: HPB14_RS00155, HPB14_RS01970, WP_001175424.1